One subsystem of 40543.27 (emmamglass/ProbioticsAndWomensHealth), a genome-scale metabolic model of Sneathia sanguinegens: 4 reactions and 3 genes.
The model file names no subsystems; reactions are grouped by the subsystem or pathway that their identifiers have in BiGG, VMH, KEGG or MetaCyc, so a group may be only a fragment of its pathway.
Gene identifiers with a prefix, such as css:Cst_c06930, appear to be sequence matches in KEGG and can belong to other species.

1. rxn02527, EC 1.1.1.-
   Butanal + NADH + H+ <-> n-Butanol + NAD  (cytosol)
   Genes: css:Cst_c06930

2. ENZRXN-201-RXN, EC 1.1.1.-
   NADPH + H+ + Butanal <-> NADP + n-Butanol  (cytosol)
   Genes: css:Cst_c06930

3. butanal dehydrogenase, EC 1.2.1.10, 1.2.1.57, 1.2.1.87
   NAD + CoA + Butanal <-> NADH + H+ + Butyryl-CoA  (cytosol)
   Genes: sns:VC03_05595

4. Butanoyl-Coa:Phosphate Butanoyltransferase, EC 2.3.1.19
   Phosphate + Butyryl-CoA <-> Butanoylphosphate + CoA  (cytosol)
   Genes: cni:Calni_0776

Subsystem: Butanoate metabolism